Organism: Bacteroides sp. 9_1_42FAA
Category: Metabolite Pathway / Metabolic
Propagated by homology from SMP0002042

Description:
The biosynthesis of thiamin begins with a PRPP being degraded by reacting with a water molecule and an L-glutamine through a amidophosphoribosyl transferase resulting in the release of an L-glutamate, a diphosphate and a 5-phospho-beta-d-ribosylamine(PRA). The latter compound, PRA, is further degrade through a phosphoribosylamine glycine ligase by reacting with a glycine and an ATP. This reaction results in the release of a hydrogen ion, an ADP, a phosphate and a N1-(5-phospho-beta-d-ribosyl)glycinamide(GAR). GAR can be metabolized by two different phosphoribosylglycinamide formyltransferase. GAR reacts with a N10-formyl tetrahydrofolate, in this case 10-formyl-tetrahydrofolate mono-L-glutamate, through a phosphoribosylglycinamide formyltransferase 1 resulting in the release of a hydroge ion, a tetrahydrofolate and a N2-formyl-N1-(5-phospho-Beta-D-ribosyl)glycinamide(FGAR). On the other hand, GAR can react with a formate and an ATP molecule through a phosphoribosylglycinamide formyltransferase 2 resulting in a release of a ADP, a phosphate, a hydrogen ion and a FGAR. The FGAR compound gets degraded by interacting with a water molecule, an L-glutamine and an ATP molecule thorugh a phosphoribosylformylglycinamide synthase resulting in the release of a L-glutamate, a phosphate, an ADP molecule, a hydrogen ion and a 2-(formamido)-N1-(5-phopho-Beta-D-ribosyl)acetamidine (FGAM). This compound is further degraded by reacting with an ATP molecule through a phosphoribosylformylglycinamide cyclo-ligase resulting in the release of a phosphate, an ADP, a hydrogen ion and a 5-amino-1-(5-phospho-beta-d-ribosyl)imidazole (AIR). The AIR molecule is degraded by reacting with a S-adenosyl-L-methionine through a HMP-P synthase resulting in the release of 3 hydrogen ions, a carbon monoxide, a formate molecule, L-methionine, 5'-deoxyadenosine and 4- amino-2-methyl-5-phophomethylpyrimidine (HMP-P). This resulting compound is phosphorylated thorugh a ATP driven phosphohydroxymethylpyrimidine kinase resulting in the release of an ADP and 4-amino-2-methyl-5-diphosphomethylpyrimidine (HMP-PP). The resulting compound interacts with a thiazole tautomer and 2 hydrogen ion through a Thiamine phosphate synthase resulting in the release of a pyrophosphate, a carbon dioxide molecule and Thiamin phosphate. This compound is phosphorylated through an ATP driven thiamin monophosphate kinase resulting in a release of an ADP and a thiamin diphosphate.

Pathway: Thiamine Pyrophosphate Biosynthesis (SMP0470659)